AGORA2 Yersinia pseudotuberculosis PB1: Fatty acid synthesis
Organism: Yersinia pseudotuberculosis PB1
129 reactions and 19 genes.

1. 3-hydroxyacyl-CoA dehydratase (3-hydroxyisobutyryl-CoA), EC 4.2.1.17
   2-Methylprop-2-enoyl-CoA + H2O => (S)-3-Hydroxyisobutyryl-CoA  (cytosol)
   Genes: EL213_RS12600 [WP_002213026.1] or BZ16_RS19545 or BZ16_RS10700 or EL213_RS12595 [WP_002213025.1] or BZ16_RS05055 or BZ16_RS05050

2. 2-Methylprop-2-enoyl-CoA (2-Methylbut-2-enoyl-CoA), EC 4.2.1.17
   2-methylcrotonoyl-CoA(4-) + H2O <=> (2S,3S)-3-hydroxy-2-methylbutanoyl-CoA(4-)  (cytosol)
   Genes: BZ16_RS19545 or EL213_RS12600 [WP_002213026.1] or BZ16_RS10700 or BZ16_RS05055 or EL213_RS12595 [WP_002213025.1] or BZ16_RS05050

3. 3-hydroxyacyl-CoA dehydrogenase (2-Methylacetoacetyl-CoA), EC 1.1.1.35
   (2S,3S)-3-hydroxy-2-methylbutanoyl-CoA(4-) + NAD+ <=> 2-methylacetoacetyl-CoA(4-) + H+ + NADH  (cytosol)
   Genes: (unknown gene and (BZ16_RS10700 or BZ16_RS19545)) or (BZ16_RS19545 or BZ16_RS10700)

4. Fatty-Acid- Coenzyme A Ligase (Tetradecanoate), EC 6.2.1.3
   ATP + CoA + tetradecanoate (n-C14:0) => AMP + Diphosphate + Tetradecanoyl-CoA (n-C14:0CoA)  (cytosol)
   Genes: fadD [WP_002220632.1] or BZ16_RS07680 or BZ16_RS00580

5. C160 Fatty Acid Activation, EC 6.2.1.3
   ATP + CoA + Hexadecanoate (n-C16:0) => AMP + Palmitoyl-CoA (n-C16:0CoA) + Diphosphate  (cytosol)
   Genes: BZ16_RS00580 or fadD [WP_002220632.1] or BZ16_RS07680

6. Fatty-Acid- Coenzyme A Ligase (Hexadecenoate)
   ATP + CoA + Hexadecenoate (n-C16:1) <=> AMP + Hexadecenoyl-CoA (n-C16:1CoA) + Diphosphate  (cytosol)
   Genes: fadD [WP_002220632.1] or BZ16_RS07680 or BZ16_RS00580

7. C180 Fatty Acid Activation, EC 6.2.1.3
   ATP + CoA + octadecanoate (n-C18:0) => AMP + Diphosphate + Stearoyl-CoA (n-C18:0CoA)  (cytosol)
   Genes: fadD [WP_002220632.1] or BZ16_RS07680 or BZ16_RS00580

8. C181 Fatty Acid Activation, EC 6.2.1.3
   ATP + CoA + octadecenoate (n-C18:1) => AMP + Octadecenoyl-CoA (n-C18:1CoA) + Diphosphate  (cytosol)
   Genes: BZ16_RS07680 or fadD [WP_002220632.1] or BZ16_RS00580

9. fatty-acid--CoA ligase (ANTEISO15), EC 6.2.1.3
   ATP + CoA + Fatty acid (Anteiso-C15:0) <=> fa4coa,Anteiso-C15:0 CoA Anteisopentadecanoyl-CoA + AMP + Diphosphate  (cytosol)
   Genes: BZ16_RS00580 or BZ16_RS07680 or fadD [WP_002220632.1]

10. fatty-acid--CoA ligase (ANTEISO17), EC 6.2.1.3
   ATP + CoA + Fatty acid (Anteiso-C17:0) <=> fa12coa,Anteiso-C17:0 CoA Anteisoheptadecanoyl-CoA + AMP + Diphosphate  (cytosol)
   Genes: BZ16_RS00580 or fadD [WP_002220632.1] or BZ16_RS07680

11. fatty-acid--CoA ligase (ISO14), EC 6.2.1.3
   ATP + CoA + Fatty acid (Iso-C14:0) <=> AMP + fa1coa,Iso-C14:0 CoA Isotetradecanoyl-CoA + Diphosphate  (cytosol)
   Genes: BZ16_RS00580 or fadD [WP_002220632.1] or BZ16_RS07680

12. fatty-acid--CoA ligase (ISO15), EC 6.2.1.3
   ATP + CoA + Fatty acid (Iso-C15:0) <=> AMP + fa3coa,Iso-C15:0 CoA Isopentadecanoyl-CoA + Diphosphate  (cytosol)
   Genes: BZ16_RS00580 or BZ16_RS07680 or fadD [WP_002220632.1]

13. fatty-acid--CoA ligase (ISO16), EC 6.2.1.3
   ATP + CoA + Fatty acid (iso-C16:0) <=> AMP + fa6coa,Iso-C16:0 CoA Isohexadecanoyl-CoA + Diphosphate  (cytosol)
   Genes: BZ16_RS07680 or fadD [WP_002220632.1] or BZ16_RS00580

14. fatty-acid--CoA ligase (ISO17), EC 6.2.1.3
   ATP + CoA + Fatty acid (Iso-C17:0) <=> AMP + fa11coa, Iso-C17:0 CoA Isoheptadecanoyl-CoA + Diphosphate  (cytosol)
   Genes: BZ16_RS07680 or fadD [WP_002220632.1] or BZ16_RS00580

15. 3-hydroxyacyl-CoA dehydrogenase (acetoacetyl-CoA), EC 1.1.1.35
   Acetoacetyl-CoA + H+ + NADH <=> (S)-3-hydroxybutanoyl-CoA(4-) + NAD+  (cytosol)
   Genes: (unknown gene and (BZ16_RS10700 or BZ16_RS19545)) or (BZ16_RS10700 or BZ16_RS19545)

16. 3-hydroxyacyl-CoA dehydratase (3-hydroxybutanoyl-CoA), EC 4.2.1.17
   (S)-3-hydroxybutanoyl-CoA(4-) <=> crotonoyl-CoA(4-) + H2O  (cytosol)
   Genes: BZ16_RS05050 or BZ16_RS10700 or EL213_RS12600 [WP_002213026.1] or BZ16_RS19545 or BZ16_RS05055 or EL213_RS12595 [WP_002213025.1]

17. 3-hydroxyacyl-CoA dehydrogenase (3-oxohexanoyl-CoA), EC 1.1.1.35
   3-Oxohexanoyl-CoA + H+ + NADH <=> (S)-3-Hydroxyhexanoyl-CoA + NAD+  (cytosol)
   Genes: ((BZ16_RS19545 or BZ16_RS10700) and unknown gene) or (BZ16_RS19545 or BZ16_RS10700)

18. 3-hydroxyacyl-CoA dehydrogenase (3-oxooctanoyl-CoA), EC 1.1.1.35
   3-Oxooctanoyl-CoA + H+ + NADH <=> (S)-3-Hydroxyoctanoyl-CoA + NAD+  (cytosol)
   Genes: ((BZ16_RS10700 or BZ16_RS19545) and unknown gene) or (BZ16_RS19545 or BZ16_RS10700)

19. 3-hydroxyacyl-CoA dehydratase (3-hydroxyoctanoyl-CoA), EC 4.2.1.17
   (S)-3-Hydroxyoctanoyl-CoA <=> H2O + trans-Oct-2-enoyl-CoA  (cytosol)
   Genes: BZ16_RS05055 or EL213_RS12595 [WP_002213025.1] or BZ16_RS19545 or EL213_RS12600 [WP_002213026.1] or BZ16_RS10700 or BZ16_RS05050

20. acyl-CoA dehydrogenase (octanoyl-CoA), reversed, EC 1.3.8.7, 1.3.8.8
   H+ + NADH + trans-Oct-2-enoyl-CoA => NAD+ + Octanoyl-CoA (n-C8:0CoA)  (cytosol)
   Genes: BZ16_RS01720

21. 3-hydroxyacyl-CoA dehydrogenase (3-oxodecanoyl-CoA), EC 1.1.1.35
   3-Oxodecanoyl-CoA + H+ + NADH <=> (S)-3-Hydroxydecanoyl-CoA + NAD+  (cytosol)
   Genes: (unknown gene and (BZ16_RS19545 or BZ16_RS10700)) or (BZ16_RS10700 or BZ16_RS19545)

22. 3-hydroxyacyl-CoA dehydratase (3-hydroxydecanoyl-CoA), EC 4.2.1.17
   (S)-3-Hydroxydecanoyl-CoA <=> trans-Dec-2-enoyl-CoA + H2O  (cytosol)
   Genes: BZ16_RS19545 or EL213_RS12600 [WP_002213026.1] or BZ16_RS10700 or BZ16_RS05055 or EL213_RS12595 [WP_002213025.1] or BZ16_RS05050

23. acyl-CoA dehydrogenase (decanoyl-CoA), reversed, EC 1.3.8.7, 1.3.8.8
   trans-Dec-2-enoyl-CoA + H+ + NADH => Decanoyl-CoA (n-C10:0CoA) + NAD+  (cytosol)
   Genes: BZ16_RS01720

24. 3-hydroxyacyl-CoA dehydrogenase (3-oxododecanoyl-CoA), EC 1.1.1.35
   3-Oxododecanoyl-CoA + H+ + NADH <=> (S)-3-Hydroxydodecanoyl-CoA + NAD+  (cytosol)
   Genes: (unknown gene and (BZ16_RS10700 or BZ16_RS19545)) or (BZ16_RS19545 or BZ16_RS10700)

25. 3-hydroxyacyl-CoA dehydratase (3-hydroxydodecanoyl-CoA), EC 4.2.1.17
   (S)-3-Hydroxydodecanoyl-CoA <=> trans-Dodec-2-enoyl-CoA + H2O  (cytosol)
   Genes: EL213_RS12595 [WP_002213025.1] or BZ16_RS05055 or BZ16_RS10700 or EL213_RS12600 [WP_002213026.1] or BZ16_RS19545 or BZ16_RS05050

26. acyl-CoA dehydrogenase (dodecanoyl-CoA), reversed, EC 1.3.8.7, 1.3.8.8
   trans-Dodec-2-enoyl-CoA + H+ + NADH => Dodecanoyl-CoA (n-C12:0CoA) + NAD+  (cytosol)
   Genes: BZ16_RS01720

27. 3-hydroxyacyl-CoA dehydrogenase (3-oxotetradecanoyl-CoA), EC 1.1.1.35
   3-Oxotetradecanoyl-CoA + H+ + NADH <=> (S)-3-Hydroxytetradecanoyl-CoA + NAD+  (cytosol)
   Genes: ((BZ16_RS10700 or BZ16_RS19545) and unknown gene) or (BZ16_RS19545 or BZ16_RS10700)

28. 3-hydroxyacyl-CoA dehydratase (3-hydroxytetradecanoyl-CoA), EC 4.2.1.17
   (S)-3-Hydroxytetradecanoyl-CoA <=> H2O + trans-Tetradec-2-enoyl-CoA  (cytosol)
   Genes: EL213_RS12595 [WP_002213025.1] or BZ16_RS05055 or BZ16_RS10700 or BZ16_RS19545 or EL213_RS12600 [WP_002213026.1] or BZ16_RS05050

29. acyl-CoA dehydrogenase (tetradecanoyl-CoA), reversed, EC 1.3.8.7, 1.3.8.8
   H+ + NADH + trans-Tetradec-2-enoyl-CoA => NAD+ + Tetradecanoyl-CoA (n-C14:0CoA)  (cytosol)
   Genes: BZ16_RS01720

30. 3-hydroxyacyl-CoA dehydrogenase (3-oxohexadecanoyl-CoA), EC 1.1.1.35
   3-oxopalmitoyl-CoA(4-) + H+ + NADH <=> (S)-3-Hydroxyhexadecanoyl-CoA + NAD+  (cytosol)
   Genes: (unknown gene and (BZ16_RS10700 or BZ16_RS19545)) or (BZ16_RS19545 or BZ16_RS10700)

31. 3-hydroxyacyl-CoA dehydratase (3-hydroxyhexadecanoyl-CoA), EC 4.2.1.17
   (S)-3-Hydroxyhexadecanoyl-CoA <=> H2O + trans-Hexadec-2-enoyl-CoA  (cytosol)
   Genes: BZ16_RS05055 or EL213_RS12595 [WP_002213025.1] or BZ16_RS10700 or EL213_RS12600 [WP_002213026.1] or BZ16_RS19545 or BZ16_RS05050

32. acyl-CoA dehydrogenase (hexadecanoyl-CoA), irreversible, EC 1.3.8.7, 1.3.8.8
   H+ + trans-Hexadec-2-enoyl-CoA + NADH => NAD+ + Palmitoyl-CoA (n-C16:0CoA)  (cytosol)
   Genes: BZ16_RS01720

33. 3-hydroxyadipyl-CoA dehydrogenase (NADH), EC 1.1.1.35
   (3S)-3-Hydroxyadipyl-CoA + NAD+ => H+ + NADH + 3-Oxoadipyl-CoA  (cytosol)
   Genes: ((BZ16_RS10700 or BZ16_RS19545) and unknown gene) or (BZ16_RS10700 or BZ16_RS19545)

34. Palmitoyl Coenzyme A Hydrolase
   docosanoylcoa + H2O <=> CoA + Behenic acid + H+  (cytosol)
   Genes: WP_011192103.1 or BZ16_RS05255

35. Palmitoyl Coenzyme A Hydrolase, EC 3.1.2.2
   H2O + tetracosanoyl-CoA (n-C24:0CoA) <=> CoA + H+ + lignocerate  (cytosol)
   Genes: WP_011192103.1 or BZ16_RS05255

36. RE3237
   H2O + nervonyl coenzyme A <=> CoA + H+ + nervonate  (cytosol)
   Genes: BZ16_RS05255 or WP_011192103.1

37. RE3238
   11-cis-eicosenoyl-CoA + H2O <=> Eicosenoic acid + CoA + H+  (cytosol)
   Genes: WP_011192103.1 or BZ16_RS05255

38. RE3239
   cis-13-docosenoyl-CoA + H2O <=> CoA + docosenoic acid (C22:1) + H+  (cytosol)
   Genes: BZ16_RS05255 or WP_011192103.1

39. 3-hydroxyacyl-[acyl-carrier-protein] dehydratase (n-C10:0), EC 4.2.1.59
   (R)-3-Hydroxydecanoyl-[acyl-carrier protein] => H2O + trans-Dec-2-enoyl-[acyl-carrier protein]  (cytosol)

40. enoyl-[acyl-carrier-protein] reductase (NADH) (n-C10:0), EC 1.3.1.9
   H+ + NADH + trans-Dec-2-enoyl-[acyl-carrier protein] => Decanoyl-ACP (n-C10:0ACP) + NAD+  (cytosol)

41. 3-oxoacyl-[acyl-carrier-protein] synthase (n-C12:0), EC 2.3.1.41
   Decanoyl-ACP (n-C10:0ACP) + H+ + Malonyl-[acyl-carrier protein] => 3-Oxododecanoyl-[acyl-carrier protein] + acyl carrier protein + CO2  (cytosol)
   Genes: (BZ16_RS09835 and (BZ16_RS09815 or BZ16_RS05035)) or BZ16_RS10650 or (EL213_RS03725 [WP_002215903.1] or EL213_RS07610 [WP_002211858.1])

42. 3-oxoacyl-[acyl-carrier-protein] reductase (n-C12:0), EC 1.1.1.100
   3-Oxododecanoyl-[acyl-carrier protein] + H+ + NADPH <=> (R)-3-Hydroxydodecanoyl-[acyl-carrier protein] + NADP+  (cytosol)
   Genes: BZ16_RS09825

43. 3-hydroxyacyl-[acyl-carrier-protein] dehydratase (n-C12:0), EC 4.2.1.59
   (R)-3-Hydroxydodecanoyl-[acyl-carrier protein] => H2O + trans-Dodec-2-enoyl-[acyl-carrier protein]  (cytosol)

44. enoyl-[acyl-carrier-protein] reductase (NADH) (n-C12:0), EC 1.3.1.9
   H+ + NADH + trans-Dodec-2-enoyl-[acyl-carrier protein] => Dodecanoyl-ACP (n-C12:0ACP) + NAD+  (cytosol)

45. 3-oxoacyl-[acyl-carrier-protein] synthase (n-C14:0), EC 2.3.1.41
   Dodecanoyl-ACP (n-C12:0ACP) + H+ + Malonyl-[acyl-carrier protein] => 3-Oxotetradecanoyl-[acyl-carrier protein] + acyl carrier protein + CO2  (cytosol)
   Genes: ((BZ16_RS05035 or BZ16_RS09815) and BZ16_RS09835) or BZ16_RS10650 or (EL213_RS03725 [WP_002215903.1] or EL213_RS07610 [WP_002211858.1])

46. 3-oxoacyl-[acyl-carrier-protein] reductase (n-C14:0), EC 1.1.1.100
   3-Oxotetradecanoyl-[acyl-carrier protein] + H+ + NADPH <=> (R)-3-Hydroxytetradecanoyl-[acyl-carrier protein] + NADP+  (cytosol)
   Genes: BZ16_RS09825

47. 3-hydroxyacyl-[acyl-carrier-protein] dehydratase (n-C14:0), EC 4.2.1.59
   (R)-3-Hydroxytetradecanoyl-[acyl-carrier protein] => H2O + trans-Tetradec-2-enoyl-[acyl-carrier protein]  (cytosol)

48. enoyl-[acyl-carrier-protein] reductase (NADH) (n-C14:0), EC 1.3.1.9
   H+ + NADH + trans-Tetradec-2-enoyl-[acyl-carrier protein] => Myristoyl-ACP (n-C14:0ACP) + NAD+  (cytosol)

49. 3-oxoacyl-[acyl-carrier-protein] synthase (n-C16:0), EC 2.3.1.41
   H+ + Malonyl-[acyl-carrier protein] + Myristoyl-ACP (n-C14:0ACP) => 3-Oxohexadecanoyl-[acyl-carrier protein] + acyl carrier protein + CO2  (cytosol)
   Genes: (BZ16_RS09835 and (BZ16_RS05035 or BZ16_RS09815)) or BZ16_RS10650 or (EL213_RS03725 [WP_002215903.1] or EL213_RS07610 [WP_002211858.1])

50. 3-oxoacyl-[acyl-carrier-protein] reductase (n-C16:0), EC 1.1.1.100
   3-Oxohexadecanoyl-[acyl-carrier protein] + H+ + NADPH <=> R-3-hydroxypalmitoyl-[acyl-carrier protein] + NADP+  (cytosol)
   Genes: BZ16_RS09825

51. Fatty-acyl-ACP synthase (n-C14:0ACP), reversed
   acyl carrier protein + CO2 + H2O + Myristoyl-ACP (n-C14:0ACP) + 2 NADP+ => Dodecanoyl-ACP (n-C12:0ACP) + 3 H+ + Malonyl-[acyl-carrier protein] + 2 NADPH  (cytosol)

52. 3-oxoacyl-[acyl-carrier-protein] synthase (n-C10:0), EC 2.3.1.41
   H+ + Malonyl-[acyl-carrier protein] + Octanoyl-ACP (n-C8:0ACP) => 3-Oxodecanoyl-[acyl-carrier protein] + acyl carrier protein + CO2  (cytosol)
   Genes: (BZ16_RS09835 and (BZ16_RS05035 or BZ16_RS09815)) or BZ16_RS10650 or (EL213_RS03725 [WP_002215903.1] or EL213_RS07610 [WP_002211858.1])

53. 3-oxoacyl-[acyl-carrier-protein] reductase (n-C10:0), EC 1.1.1.100
   3-Oxodecanoyl-[acyl-carrier protein] + H+ + NADPH <=> (R)-3-Hydroxydecanoyl-[acyl-carrier protein] + NADP+  (cytosol)
   Genes: BZ16_RS09825

54. 10-methyl-undecanoyl-ACPmalonyl-[acyl-carrier-protein] C-acyltransferase (decarboxylating), EC 2.3.1.41
   10-methyl-undecanoyl-ACP + H+ + Malonyl-[acyl-carrier protein] => 12-methyl-3-oxo-tridecanoyl-ACP + acyl carrier protein + CO2  (cytosol)
   Genes: BZ16_RS09835 and (BZ16_RS05035 or BZ16_RS09815)

55. 12-methyl-3-oxo-tridecanoyl-ACPNADP+ oxidoreductase, EC 1.1.1.100
   12-methyl-3-oxo-tridecanoyl-ACP + H+ + NADPH <=> 12-methyl-3-hydroxy-tridecanoyl-ACP + NADP+  (cytosol)
   Genes: BZ16_RS09825

56. 10-methyl-dodecanoyl-ACPmalonyl-[acyl-carrier-protein] C-acyltransferase (decarboxylating), EC 2.3.1.41
   10-methyl-dodecanoyl-ACP + H+ + Malonyl-[acyl-carrier protein] => 12-methyl-3-oxo-tetra-decanoyl-ACP + acyl carrier protein + CO2  (cytosol)
   Genes: (BZ16_RS09815 or BZ16_RS05035) and BZ16_RS09835

57. 12-methyl-3-oxo-tetra-decanoyl-ACPNADP+ oxidoreductase, EC 1.1.1.100
   12-methyl-3-oxo-tetra-decanoyl-ACP + H+ + NADPH <=> 12-methyl-3-hydroxy-tetra-decanoyl-ACP + NADP+  (cytosol)
   Genes: BZ16_RS09825

58. 12-methyl-3-hydroxy-tetra-decanoyl-ACP hydro-lyase, EC 4.2.1.59
   12-methyl-3-hydroxy-tetra-decanoyl-ACP => 12-methyl-trans-tetra-dec-2-enoyl-ACP + H2O  (cytosol)

59. 12-methyl-trans-tetra-dec-2-enoyl-ACPNAD+ oxidoreductase (A-specific), EC 1.3.1.9
   12-methyl-trans-tetra-dec-2-enoyl-ACP + H+ + NADH => 12-methyl-tetra-decanoyl-ACP + NAD+  (cytosol)

60. 12-methyl-tetra-decanoyl-ACPmalonyl-[acyl-carrier-protein] C-acyltransferase (decarboxylating), EC 2.3.1.41
   12-methyl-tetra-decanoyl-ACP + H+ + Malonyl-[acyl-carrier protein] => 14-methyl-3-oxo-hexa-decanoyl-ACP + acyl carrier protein + CO2  (cytosol)
   Genes: (BZ16_RS05035 or BZ16_RS09815) and BZ16_RS09835

61. 14-methyl-3-oxo-hexa-decanoyl-ACPNADP+ oxidoreductase, EC 1.1.1.100
   14-methyl-3-oxo-hexa-decanoyl-ACP + H+ + NADPH <=> 14-methyl-3-hydroxy-hexa-decanoyl-ACP + NADP+  (cytosol)
   Genes: BZ16_RS09825

62. 14-methyl-3-hydroxy-hexa-decanoyl-ACP hydro-lyase, EC 4.2.1.59
   14-methyl-3-hydroxy-hexa-decanoyl-ACP => 14-methyl-trans-hexa-dec-2-enoyl-ACP + H2O  (cytosol)

63. 14-methyl-trans-hexa-dec-2-enoyl-ACPNAD+ oxidoreductase (A-specific), EC 1.3.1.9
   14-methyl-trans-hexa-dec-2-enoyl-ACP + H+ + NADH => 14-methyl-hexa-decanoyl-ACP + NAD+  (cytosol)

64. 11-methyl-dodecanoyl-ACPmalonyl-[acyl-carrier-protein] C-acyltransferase (decarboxylating), EC 2.3.1.41
   11-methyl-dodecanoyl-ACP + H+ + Malonyl-[acyl-carrier protein] => 13-methyl-3-oxo-tetra-decanoyl-ACP + acyl carrier protein + CO2  (cytosol)
   Genes: BZ16_RS09835 and (BZ16_RS05035 or BZ16_RS09815)

65. 13-methyl-3-oxo-tetra-decanoyl-ACPNADP+ oxidoreductase, EC 1.1.1.100
   13-methyl-3-oxo-tetra-decanoyl-ACP + H+ + NADPH <=> 13-methyl-3-hydroxy-tetra-decanoyl-ACP + NADP+  (cytosol)
   Genes: BZ16_RS09825

66. 13-methyl-3-hydroxy-tetra-decanoyl-ACP hydro-lyase, EC 4.2.1.59
   13-methyl-3-hydroxy-tetra-decanoyl-ACP => 13-methyl-trans-tetra-dec-2-enoyl-ACP + H2O  (cytosol)

67. 13-methyl-trans-tetra-dec-2-enoyl-ACPNAD+ oxidoreductase (A-specific), EC 1.3.1.9
   13-methyl-trans-tetra-dec-2-enoyl-ACP + H+ + NADH => 13-methyl-tetra-decanoyl-ACP + NAD+  (cytosol)

68. 13-methyl-tetra-decanoyl-ACPmalonyl-[acyl-carrier-protein] C-acyltransferase (decarboxylating), EC 2.3.1.41
   13-methyl-tetra-decanoyl-ACP + H+ + Malonyl-[acyl-carrier protein] => 15-methyl-3-oxo-hexa-decanoyl-ACP + acyl carrier protein + CO2  (cytosol)
   Genes: BZ16_RS09835 and (BZ16_RS05035 or BZ16_RS09815)

69. 15-methyl-3-oxo-hexa-decanoyl-ACPNADP+ oxidoreductase, EC 1.1.1.100
   15-methyl-3-oxo-hexa-decanoyl-ACP + H+ + NADPH <=> 15-methyl-3-hydroxy-hexa-decanoyl-ACP + NADP+  (cytosol)
   Genes: BZ16_RS09825

70. 15-methyl-3-hydroxy-hexa-decanoyl-ACP hydro-lyase, EC 4.2.1.59
   15-methyl-3-hydroxy-hexa-decanoyl-ACP => 15-methyl-trans-hexa-dec-2-enoyl-ACP + H2O  (cytosol)

71. 15-methyl-trans-hexa-dec-2-enoyl-ACPNAD+ oxidoreductase (A-specific), EC 1.3.1.9
   15-methyl-trans-hexa-dec-2-enoyl-ACP + H+ + NADH => 15-methyl-hexa-decanoyl-ACP + NAD+  (cytosol)

72. 12-methyl-tridecanoyl-ACPmalonyl-[acyl-carrier-protein] C-acyltransferase (decarboxylating), EC 2.3.1.41
   12-methyl-tridecanoyl-ACP + H+ + Malonyl-[acyl-carrier protein] => 14-methyl-3-oxo-pentadecanoyl-ACP + acyl carrier protein + CO2  (cytosol)
   Genes: (BZ16_RS05035 or BZ16_RS09815) and BZ16_RS09835

73. 14-methyl-3-oxo-pentadecanoyl-ACPNADP+ oxidoreductase, EC 1.1.1.100
   14-methyl-3-oxo-pentadecanoyl-ACP + H+ + NADPH <=> 14-methyl-3-hydroxy-pentadecanoyl-ACP + NADP+  (cytosol)
   Genes: BZ16_RS09825

74. 3-oxoacyl-[acyl-carrier-protein] synthase (n-C18:0), EC 2.3.1.41
   H+ + Malonyl-[acyl-carrier protein] + Palmitoyl-ACP (n-C16:0ACP) => 3-Oxooctadecanoyl-[acyl-carrier protein] + acyl carrier protein + CO2  (cytosol)
   Genes: BZ16_RS09835 and (BZ16_RS09815 or BZ16_RS05035)

75. 3-oxoacyl-[acyl-carrier-protein] reductase (n-C18:0), EC 1.1.1.100
   3-Oxooctadecanoyl-[acyl-carrier protein] + H+ + NADPH <=> (R)-3-Hydroxyoctadecanoyl-[acyl-carrier protein] + NADP+  (cytosol)
   Genes: BZ16_RS09825

76. 3-hydroxyacyl-[acyl-carrier-protein] dehydratase (n-C18:0), EC 4.2.1.59
   (R)-3-Hydroxyoctadecanoyl-[acyl-carrier protein] => H2O + trans-octadec-2-enoyl-[acyl-carrier protein]  (cytosol)

77. enoyl-[acyl-carrier-protein] reductase (NADH) (n-C18:0), EC 1.3.1.9
   H+ + NADH + trans-octadec-2-enoyl-[acyl-carrier protein] => NAD+ + Octadecanoyl-ACP (n-C18:0ACP)  (cytosol)

78. 2-methylpropionyl-ACPmalonyl-[acyl-carrier-protein] C-acyltransferase (decarboxylating), EC 2.3.1.41
   2-methylpropionyl-ACP,isobutyryl-ACP + H+ + Malonyl-[acyl-carrier protein] => 4-methyl-3-oxo-pentanoyl-ACP + acyl carrier protein + CO2  (cytosol)
   Genes: (BZ16_RS05035 or BZ16_RS09815) and BZ16_RS09835

79. 4-methyl-3-oxo-pentanoyl-ACPNADP+ oxidoreductase, EC 1.1.1.100
   4-methyl-3-oxo-pentanoyl-ACP + H+ + NADPH <=> 4-methyl-3-hydroxy-pentanoyl-ACP + NADP+  (cytosol)
   Genes: BZ16_RS09825

80. 3-methylbutanoyl-ACPmalonyl-[acyl-carrier-protein] C-acyltransferase (decarboxylating), EC 2.3.1.41
   3-methylbutanoyl-ACP,isovaleryl-ACP + H+ + Malonyl-[acyl-carrier protein] => 5-methyl-3-oxo-hexanoyl-ACP + acyl carrier protein + CO2  (cytosol)
   Genes: BZ16_RS09835 and (BZ16_RS05035 or BZ16_RS09815)

81. 5-methyl-3-oxo-hexanoyl-ACPNADP+ oxidoreductase, EC 1.1.1.100
   5-methyl-3-oxo-hexanoyl-ACP + H+ + NADPH <=> 5-methyl-3-hydroxy-hexanoyl-ACP + NADP+  (cytosol)
   Genes: BZ16_RS09825

82. 5-methyl-3-hydroxy-hexanoyl-ACP hydro-lyase, EC 4.2.1.59
   5-methyl-3-hydroxy-hexanoyl-ACP => 5-methyl-trans-hex-2-enoyl-ACP + H2O  (cytosol)

83. 5-methyl-trans-hex-2-enoyl-ACPNAD+ oxidoreductase (A-specific), EC 1.3.1.9
   5-methyl-trans-hex-2-enoyl-ACP + H+ + NADH => 5-methyl-hexanoyl-ACP + NAD+  (cytosol)

84. 5-methyl-hexanoyl-ACPmalonyl-[acyl-carrier-protein] C-acyltransferase (decarboxylating), EC 2.3.1.41
   5-methyl-hexanoyl-ACP + H+ + Malonyl-[acyl-carrier protein] => 7-methyl-3-oxo-octanoyl-ACP + acyl carrier protein + CO2  (cytosol)
   Genes: (BZ16_RS09815 or BZ16_RS05035) and BZ16_RS09835

85. 7-methyl-3-oxo-octanoyl-ACPNADP+ oxidoreductase, EC 1.1.1.100
   7-methyl-3-oxo-octanoyl-ACP + H+ + NADPH <=> 7-methyl-3-hydroxy-octanoyl-ACP + NADP+  (cytosol)
   Genes: BZ16_RS09825

86. 7-methyl-3-hydroxy-octanoyl-ACP hydro-lyase, EC 4.2.1.59
   7-methyl-3-hydroxy-octanoyl-ACP => 7-methyl-trans-oct-2-enoyl-ACP + H2O  (cytosol)

87. 7-methyl-trans-oct-2-enoyl-ACPNAD+ oxidoreductase (A-specific), EC 1.3.1.9
   7-methyl-trans-oct-2-enoyl-ACP + H+ + NADH => 7-methyl-octanoyl-ACP + NAD+  (cytosol)

88. 7-methyl-octanoyl-ACPmalonyl-[acyl-carrier-protein] C-acyltransferase (decarboxylating), EC 2.3.1.41
   7-methyl-octanoyl-ACP + H+ + Malonyl-[acyl-carrier protein] => 9-methyl-3-oxo-decanoyl-ACP + acyl carrier protein + CO2  (cytosol)
   Genes: (BZ16_RS09815 or BZ16_RS05035) and BZ16_RS09835

89. 9-methyl-3-oxo-decanoyl-ACPNADP+ oxidoreductase, EC 1.1.1.100
   9-methyl-3-oxo-decanoyl-ACP + H+ + NADPH <=> 9-methyl-3-hydroxy-decanoyl-ACP + NADP+  (cytosol)
   Genes: BZ16_RS09825

90. 9-methyl-3-hydroxy-decanoyl-ACP hydro-lyase, EC 4.2.1.59
   9-methyl-3-hydroxy-decanoyl-ACP => 9-methyl-trans-dec-2-enoyl-ACP + H2O  (cytosol)

91. 9-methyl-trans-dec-2-enoyl-ACPNAD+ oxidoreductase (A-specific), EC 1.3.1.9
   9-methyl-trans-dec-2-enoyl-ACP + H+ + NADH => 9-methyl-decanoyl-ACP + NAD+  (cytosol)

92. 9-methyl-decanoyl-ACPmalonyl-[acyl-carrier-protein] C-acyltransferase (decarboxylating), EC 2.3.1.41
   9-methyl-decanoyl-ACP + H+ + Malonyl-[acyl-carrier protein] => 11-methyl-3-oxo-dodecanoyl-ACP + acyl carrier protein + CO2  (cytosol)
   Genes: (BZ16_RS09815 or BZ16_RS05035) and BZ16_RS09835

93. 11-methyl-3-oxo-dodecanoyl-ACPNADP+ oxidoreductase, EC 1.1.1.100
   11-methyl-3-oxo-dodecanoyl-ACP + H+ + NADPH <=> 11-methyl-3-hydroxy-dodecanoyl-ACP + NADP+  (cytosol)
   Genes: BZ16_RS09825

94. 11-methyl-3-hydroxy-dodecanoyl-ACP hydro-lyase, EC 4.2.1.59
   11-methyl-3-hydroxy-dodecanoyl-ACP => 11-methyl-trans-dodec-2-enoyl-ACP + H2O  (cytosol)

95. 11-methyl-trans-dodec-2-enoyl-ACPNAD+ oxidoreductase (A-specific), EC 1.3.1.9
   11-methyl-trans-dodec-2-enoyl-ACP + H+ + NADH => 11-methyl-dodecanoyl-ACP + NAD+  (cytosol)

96. 4-methyl-3-oxo-hexanoyl-ACPmalonyl-[acyl-carrier-protein] C-acyltransferase (decarboxylating), EC 2.3.1.41
   2-methylbutanoyl-ACP,2-methylbutyryl-ACP + H+ + Malonyl-[acyl-carrier protein] => 4-methyl-3-oxo-hexanoyl-ACP + acyl carrier protein + CO2  (cytosol)
   Genes: (BZ16_RS09815 or BZ16_RS05035) and BZ16_RS09835

97. 4-methyl-3-oxo-hexanoyl-ACPNADP+ oxidoreductase, EC 1.1.1.100
   4-methyl-3-oxo-hexanoyl-ACP + H+ + NADPH <=> 4-methyl-3-hydroxy-hexanoyl-ACP + NADP+  (cytosol)
   Genes: BZ16_RS09825

98. 4-methyl-3-hydroxy-hexanoyl-ACP hydro-lyase, EC 4.2.1.59
   4-methyl-3-hydroxy-hexanoyl-ACP => 4-methyl-trans-hex-2-enoyl-ACP + H2O  (cytosol)

99. 4-methyl-trans-hex-2-enoyl-ACPNAD+ oxidoreductase (A-specific), EC 1.3.1.9
   4-methyl-trans-hex-2-enoyl-ACP + H+ + NADH => 4-methyl-hexanoyl-ACP + NAD+  (cytosol)

100. 4-methyl-hexanoyl-ACPmalonyl-[acyl-carrier-protein] C-acyltransferase (decarboxylating), EC 2.3.1.41
   4-methyl-hexanoyl-ACP + H+ + Malonyl-[acyl-carrier protein] => 6-methyl-3-oxo-octanoyl-ACP + acyl carrier protein + CO2  (cytosol)
   Genes: BZ16_RS09835 and (BZ16_RS09815 or BZ16_RS05035)

101. 6-methyl-3-oxo-octanoyl-ACPNADP+ oxidoreductase, EC 1.1.1.100
   6-methyl-3-oxo-octanoyl-ACP + H+ + NADPH <=> 6-methyl-3-hydroxy-octanoyl-ACP + NADP+  (cytosol)
   Genes: BZ16_RS09825

102. 6-methyl-3-hydroxy-octanoyl-ACP hydro-lyase, EC 4.2.1.59
   6-methyl-3-hydroxy-octanoyl-ACP => 6-methyl-trans-oct-2-enoyl-ACP + H2O  (cytosol)

103. 6-methyl-trans-oct-2-enoyl-ACPNAD+ oxidoreductase (A-specific), EC 1.3.1.9
   6-methyl-trans-oct-2-enoyl-ACP + H+ + NADH => 6-methyl-octanoyl-ACP + NAD+  (cytosol)

104. 6-methyl-octanoyl-ACPmalonyl-[acyl-carrier-protein] C-acyltransferase (decarboxylating), EC 2.3.1.41
   6-methyl-octanoyl-ACP + H+ + Malonyl-[acyl-carrier protein] => 8-methyl-3-oxo-decanoyl-ACP + acyl carrier protein + CO2  (cytosol)
   Genes: (BZ16_RS05035 or BZ16_RS09815) and BZ16_RS09835

105. 8-methyl-3-oxo-decanoyl-ACPNADP+ oxidoreductase, EC 1.1.1.100
   8-methyl-3-oxo-decanoyl-ACP + H+ + NADPH <=> 8-methyl-3-hydroxy-decanoyl-ACP + NADP+  (cytosol)
   Genes: BZ16_RS09825

106. 8-methyl-3-hydroxy-decanoyl-ACP hydro-lyase, EC 4.2.1.59
   8-methyl-3-hydroxy-decanoyl-ACP => 8-methyl-trans-dec-2-enoyl-ACP + H2O  (cytosol)

107. 8-methyl-trans-dec-2-enoyl-ACPNAD+ oxidoreductase (A-specific), EC 1.3.1.9
   8-methyl-trans-dec-2-enoyl-ACP + H+ + NADH => 8-methyl-decanoyl-ACP + NAD+  (cytosol)

108. 8-methyl-decanoyl-ACPmalonyl-[acyl-carrier-protein] C-acyltransferase (decarboxylating), EC 2.3.1.41
   8-methyl-decanoyl-ACP + H+ + Malonyl-[acyl-carrier protein] => 10-methyl-3-oxo-dodecanoyl-ACP + acyl carrier protein + CO2  (cytosol)
   Genes: BZ16_RS09835 and (BZ16_RS09815 or BZ16_RS05035)

109. 10-methyl-3-oxo-dodecanoyl-ACPNADP+ oxidoreductase, EC 1.1.1.100
   10-methyl-3-oxo-dodecanoyl-ACP + H+ + NADPH <=> 10-methyl-3-hydroxy-dodecanoyl-ACP + NADP+  (cytosol)
   Genes: BZ16_RS09825

110. 10-methyl-3-hydroxy-dodecanoyl-ACP hydro-lyase, EC 4.2.1.59
   10-methyl-3-hydroxy-dodecanoyl-ACP => 10-methyl-trans-dodec-2-enoyl-ACP + H2O  (cytosol)

111. 10-methyl-trans-dodec-2-enoyl-ACPNAD+ oxidoreductase (A-specific), EC 1.3.1.9
   10-methyl-trans-dodec-2-enoyl-ACP + H+ + NADH => 10-methyl-dodecanoyl-ACP + NAD+  (cytosol)

112. 4-methyl-pentanoyl-ACPmalonyl-[acyl-carrier-protein] C-acyltransferase (decarboxylating), EC 2.3.1.41
   4-methyl-pentanoyl-ACP + H+ + Malonyl-[acyl-carrier protein] => 6-methyl-3-oxo-heptanoyl-ACP + acyl carrier protein + CO2  (cytosol)
   Genes: BZ16_RS09835 and (BZ16_RS09815 or BZ16_RS05035)

113. 6-methyl-3-oxo-heptanoyl-ACPNADP+ oxidoreductase, EC 1.1.1.100
   6-methyl-3-oxo-heptanoyl-ACP + H+ + NADPH <=> 6-methyl-3-hydroxy-heptanoyl-ACP + NADP+  (cytosol)
   Genes: BZ16_RS09825

114. 3-oxoacyl-[acyl-carrier-protein] synthase (n-C6:0), EC 2.3.1.41
   Butyryl-ACP (n-C4:0ACP) + H+ + Malonyl-[acyl-carrier protein] => 3-Oxohexanoyl-[acyl-carrier protein] + acyl carrier protein + CO2  (cytosol)
   Genes: (BZ16_RS09835 and (BZ16_RS09815 or BZ16_RS05035)) or BZ16_RS10650 or (EL213_RS03725 [WP_002215903.1] or EL213_RS07610 [WP_002211858.1])

115. 3-oxoacyl-[acyl-carrier-protein] reductase (n-C6:0), EC 1.1.1.100
   3-Oxohexanoyl-[acyl-carrier protein] + H+ + NADPH <=> (R)-3-Hydroxyhexanoyl-[acyl-carrier protein] + NADP+  (cytosol)
   Genes: BZ16_RS09825

116. 3-hydroxyacyl-[acyl-carrier-protein] dehydratase (n-C6:0), EC 4.2.1.59
   (R)-3-Hydroxyhexanoyl-[acyl-carrier protein] => H2O + trans-Hex-2-enoyl-[acyl-carrier protein]  (cytosol)

117. enoyl-[acyl-carrier-protein] reductase (NADH) (n-C6:0), EC 1.3.1.9
   H+ + NADH + trans-Hex-2-enoyl-[acyl-carrier protein] => Hexanoyl-ACP (n-C6:0ACP) + NAD+  (cytosol)

118. 3-oxoacyl-[acyl-carrier-protein] synthase (n-C8:0), EC 2.3.1.41
   H+ + Hexanoyl-ACP (n-C6:0ACP) + Malonyl-[acyl-carrier protein] => 3-Oxooctanoyl-[acyl-carrier protein] + acyl carrier protein + CO2  (cytosol)
   Genes: ((BZ16_RS05035 or BZ16_RS09815) and BZ16_RS09835) or BZ16_RS10650 or (EL213_RS03725 [WP_002215903.1] or EL213_RS07610 [WP_002211858.1])

119. 3-oxoacyl-[acyl-carrier-protein] reductase (n-C8:0), EC 1.1.1.100
   3-Oxooctanoyl-[acyl-carrier protein] + H+ + NADPH <=> (R)-3-Hydroxyoctanoyl-[acyl-carrier protein] + NADP+  (cytosol)
   Genes: BZ16_RS09825

120. 3-hydroxyacyl-[acyl-carrier-protein] dehydratase (n-C8:0), EC 4.2.1.59
   (R)-3-Hydroxyoctanoyl-[acyl-carrier protein] => H2O + trans-Oct-2-enoyl-[acyl-carrier protein]  (cytosol)

121. enoyl-[acyl-carrier-protein] reductase (NADH) (n-C8:0), EC 1.3.1.9
   H+ + NADH + trans-Oct-2-enoyl-[acyl-carrier protein] => NAD+ + Octanoyl-ACP (n-C8:0ACP)  (cytosol)

122. 6-methyl-heptanoyl-ACPmalonyl-[acyl-carrier-protein] C-acyltransferase (decarboxylating), EC 2.3.1.41
   6-methyl-heptanoyl-ACP + H+ + Malonyl-[acyl-carrier protein] => 8-methyl-3-oxo-nonanoyl-ACP + acyl carrier protein + CO2  (cytosol)
   Genes: BZ16_RS09835 and (BZ16_RS09815 or BZ16_RS05035)

123. 8-methyl-3-oxo-nonanoyl-ACPNADP+ oxidoreductase, EC 1.1.1.100
   8-methyl-3-oxo-nonanoyl-ACP + H+ + NADPH <=> 8-methyl-3-hydroxy-nonanoyl-ACP + NADP+  (cytosol)
   Genes: BZ16_RS09825

124. 8-methyl-nonanoyl-ACPmalonyl-[acyl-carrier-protein] C-acyltransferase (decarboxylating), EC 2.3.1.41
   8-methyl-nonanoyl-ACP + H+ + Malonyl-[acyl-carrier protein] => 10-methyl-3-oxo-undecanoyl-ACP + acyl carrier protein + CO2  (cytosol)
   Genes: BZ16_RS09835 and (BZ16_RS05035 or BZ16_RS09815)

125. 10-methyl-3-oxo-undecanoyl-ACPNADP+ oxidoreductase, EC 1.1.1.100
   10-methyl-3-oxo-undecanoyl-ACP + H+ + NADPH <=> 10-methyl-3-hydroxy-undecanoyl-ACP + NADP+  (cytosol)
   Genes: BZ16_RS09825

126. beta-ketoacyl-ACP synthase, EC 2.3.1.41
   Acetyl-ACP + H+ + Malonyl-[acyl-carrier protein] => acyl carrier protein + Acetoacetyl-ACP + CO2  (cytosol)
   Genes: (BZ16_RS09835 and (BZ16_RS09815 or BZ16_RS05035)) or BZ16_RS10650 or (EL213_RS03725 [WP_002215903.1] or EL213_RS07610 [WP_002211858.1])

127. 3-oxoacyl-[acyl-carrier-protein] reductase (n-C4:0), EC 1.1.1.100
   Acetoacetyl-ACP + H+ + NADPH <=> (3R)-3-Hydroxyacyl-[acyl-carrier protein] + NADP+  (cytosol)
   Genes: BZ16_RS09825

128. 3-hydroxyacyl-[acyl-carrier-protein] dehydratase (n-C4:0), EC 4.2.1.59
   (3R)-3-Hydroxyacyl-[acyl-carrier protein] => But-2-enoyl-[acyl-carrier protein] + H2O  (cytosol)

129. enoyl-[acyl-carrier-protein] reductase (NADH) (n-C4:0), EC 1.3.1.9
   But-2-enoyl-[acyl-carrier protein] + H+ + NADH => Butyryl-ACP (n-C4:0ACP) + NAD+  (cytosol)

Genes: BZ16_RS09825, BZ16_RS09835, BZ16_RS05035, BZ16_RS09815, BZ16_RS10650, EL213_RS03725, EL213_RS07610, BZ16_RS01720, BZ16_RS05050, BZ16_RS10700, EL213_RS12600, BZ16_RS19545, BZ16_RS05055, EL213_RS12595, fadD, BZ16_RS07680, BZ16_RS00580, WP_011192103.1, BZ16_RS05255